Pathway: Biosynthesis of various plant secondary metabolites - Curtobacterium flaccumfaciens AGQB46
KEGG pathway cpoi00999
Organism: Curtobacterium flaccumfaciens AGQB46 (Prokaryotes > Bacteria > Actinomycetota > Curtobacterium)
The steps and any description are KEGG's general ones. This genome's genes are matched to them by orthology.
Only part of this genome's gene assignments is listed here.
Class: Metabolism > Biosynthesis of other secondary metabolites

[Reactions]
L-Methionine => S-Adenosyl-L-methionine. Orthophosphate + Diphosphate + S-Adenosyl-L-methionine <=> ATP + L-Methionine + H2O (R00177, EC 2.5.1.6). Catalysed by S-adenosylmethionine synthetase: metK (OE229_12355).
